A KEGG organism pathway
Organism: Lysobacter antibioticus ATCC 29479 (Prokaryotes > Bacteria > other Gammaproteobacteria > Lysobacter) (part 8 of 8)
Genes are placed on KEGG's reference pathway by orthology. The organism may not use every step.

Further reactions:
- 5-Dehydro-4-deoxy-D-glucuronate <=> (4S)-4,6-Dihydroxy-2,5-dioxohexanoate (R04383, EC 5.3.1.17). Catalysed by 4-deoxy-L-threo-5-hexosulose-uronate ketol-isomerase: kduI1 (GLA29479_2989).
- CDP-diacylglycerol <=> Phosphatidylglycerophosphate. CDP-diacylglycerol + sn-Glycerol 3-phosphate <=> CMP + Phosphatidylglycerophosphate (R01801, EC 2.7.8.5). Catalysed by CDP-diacylglycerol---glycerol-3-phosphate 3-phosphatidyltransferase: pgsA (GLA29479_1621).
- Cardiolipin <=> Phosphatidylglycerol. 2 Phosphatidylglycerol <=> Cardiolipin + Glycerol (R07390, EC 2.7.8.-). Catalysed by cardiolipin synthase A/B: GLA29479_1357, GLA29479_2387.
- Cardiolipin <=> Phosphatidylglycerol. Phosphatidylglycerol + Phosphatidylethanolamine <=> Cardiolipin + Ethanolamine (R11062, EC 2.7.8.-). Catalysed by cardiolipin synthase C: GLA29479_500.
- D-Glucose 6-phosphate <=> D-Glucose. ATP + D-Glucose <=> ADP + D-Glucose 6-phosphate (R00299, EC 2.7.1.2). Catalysed by glucokinase: glk, GLA29479_520.
- D-Glucose 6-phosphate <=> D-Fructose 6-phosphate (R00771, EC 5.3.1.9). Catalysed by glucose-6-phosphate isomerase: pgi.
- Lactosylceramide sulfate <=> Gangliotriaosylceramide-II3 sulfate. Gangliotriaosylceramide-II3 sulfate + H2O <=> Lactosylceramide sulfate + N-Acetyl-D-galactosamine (R12963, EC 3.2.1.52). Catalysed by hexosaminidase: GLA29479_1825, GLA29479_517.
- Glutathione <=> Cys-Gly. Glutathione + H2O <=> Cys-Gly + L-Glutamate (R00494, EC 3.4.19.13). Catalysed by gamma-glutamyltranspeptidase / glutathione hydrolase: ggt (GLA29479_3238), ggt (GLA29479_509).
- Cys-Gly <=> Glycine + L-Cysteine. Cys-Gly + H2O <=> L-Cysteine + Glycine (R00899, EC 3.4.11.1, 3.4.11.2). Catalysed by leucyl aminopeptidase: GLA29479_3045, pepA (GLA29479_4322); aminopeptidase N: GLA29479_936.
- Glutathione <=> (5-L-Glutamyl)-L-amino acid. Glutathione + L-Amino acid <=> Cys-Gly + (5-L-Glutamyl)-L-amino acid (R01262, EC 2.3.2.2). Catalysed by gamma-glutamyltranspeptidase / glutathione hydrolase: ggt.
- Glutathione <=> R-S-Glutathione. RX + Glutathione <=> Halide + R-S-Glutathione (R03522, EC 2.5.1.18). Catalysed by glutathione S-transferase: GLA29479_1342, gstA1 (GLA29479_1646), GLA29479_1695, GLA29479_1729, GLA29479_1785, GLA29479_2526, bphK (GLA29479_2556), GLA29479_3090, GLA29479_3095, GLA29479_3160, GLA29479_3287, gst (GLA29479_3349).
- R-S-Glutathione <=> R-S-Cysteinylglycine. R-S-Glutathione + H2O <=> R-S-Cysteinylglycine + L-Glutamate (R03916, EC 2.3.2.2). Catalysed by gamma-glutamyltranspeptidase / glutathione hydrolase: ggt.
- R-S-Cysteinylglycine <=> S-Substituted L-cysteine. R-S-Cysteinylglycine + H2O <=> S-Substituted L-cysteine + Glycine (R04951, EC 3.4.11.1, 3.4.11.2). Catalysed by leucyl aminopeptidase: GLA29479_3045, pepA; aminopeptidase N: GLA29479_936.
- Glutathione disulfide <=> Glutathione. 2 Glutathione + NADP+ <=> Glutathione disulfide + NADPH + H+ (R00115, EC 1.8.1.7). Catalysed by glutathione reductase (NADPH): gor (GLA29479_878).
- Glutathione disulfide <=> Glutathione. Hydrogen peroxide + 2 Glutathione <=> Glutathione disulfide + 2 H2O (R00274, EC 1.11.1.9). Catalysed by glutathione peroxidase: GLA29479_1131, GLA29479_1673.
- Glutathione disulfide <=> Glutathione. 2 Glutathione + ROOH <=> Glutathione disulfide + H2O + ROH (R12578, EC 1.11.1.27). Catalysed by glutaredoxin/glutathione-dependent peroxiredoxin: GLA29479_1163.
- L-Fuculose 1-phosphate <=> Glycerone phosphate. L-Fuculose 1-phosphate <=> Glycerone phosphate + (S)-Lactaldehyde (R02262, EC 4.1.2.17). Catalysed by L-fuculose-phosphate aldolase: GLA29479_2684.
- Nitroalkane <=> Nitrite. Ethylnitronate + Oxygen + Reduced FMN <=> Acetaldehyde + Nitrite + FMN + H2O (R00025, EC 1.13.12.16). Catalysed by nitronate monooxygenase: GLA29479_4498.
- Peptide <=> L-Proline. Peptide + H2O <=> L-Proline + Peptide (R00135, EC 3.4.11.5). Catalysed by proline iminopeptidase: pip (GLA29479_2451), pip (GLA29479_3600).
- 4-Hydroxy-2-oxoglutarate <=> Glyoxylate. 4-Hydroxy-2-oxoglutarate <=> Pyruvate + Glyoxylate (R00470, EC 4.1.3.42). Catalysed by 2-dehydro-3-deoxyphosphogluconate aldolase / (4S)-4-hydroxy-2-oxoglutarate aldolase: eda.
- L-Asparagine <=> L-Aspartate. L-Asparagine + H2O <=> L-Aspartate + Ammonia (R00485, EC 3.5.1.1). Catalysed by L-asparaginase: aspG (GLA29479_3566); L-asparaginase / beta-aspartyl-peptidase: iaaA (GLA29479_3814).
- L-Asparagine <=> L-Aspartate. ATP + L-Aspartate + L-Glutamine + H2O <=> AMP + Diphosphate + L-Asparagine + L-Glutamate (R00578, EC 6.3.5.4). Catalysed by asparagine synthase (glutamine-hydrolysing): asnB (GLA29479_1571), asnB (GLA29479_1644).
- ITP <=> IMP. ITP + H2O <=> IMP + Diphosphate (R00720, EC 3.6.1.66). Catalysed by XTP/dITP diphosphohydrolase: rdgB; nucleoside triphosphate diphosphatase: mazG.
- ITP <=> IDP. ATP + IDP <=> ADP + ITP (R00722, EC 2.7.4.6). Catalysed by nucleoside-diphosphate kinase: ndk.
- Ethanol <=> Acetaldehyde. Ethanol + NADP+ <=> Acetaldehyde + NADPH + H+ (R00746, EC 1.1.1.2). Catalysed by alcohol dehydrogenase (NADP+): adhc1 (GLA29479_2339).
- Ethanol <=> Acetaldehyde. Ethanol + NAD+ <=> Acetaldehyde + NADH + H+ (R00754, EC 1.1.1.1). Catalysed by S-(hydroxymethyl)glutathione dehydrogenase / alcohol dehydrogenase: GLA29479_2590.
- D-Ribose <=> D-Ribose 5-phosphate. ATP + D-Ribose <=> ADP + D-Ribose 5-phosphate (R01051, EC 2.7.1.15). Catalysed by ribokinase: GLA29479_1032, GLA29479_4467, GLA29479_4564.
- ADP-ribose <=> D-Ribose 5-phosphate. ADP-ribose + H2O <=> AMP + D-Ribose 5-phosphate (R01054, EC 3.6.1.13, 3.6.1.-). Catalysed by ADP-ribose diphosphatase: GLA29479_3597; ADP compounds hydrolase: nudE (GLA29479_4680).
- 2-Oxosuccinamate <=> Oxaloacetate. 2-Oxosuccinamate + H2O <=> Oxaloacetate + Ammonia (R00348, EC 3.5.1.3). Catalysed by omega-amidase: GLA29479_2711.
- 5-Methylcytosine <=> Thymine. 5-Methylcytosine + H2O <=> Thymine + Ammonia (R01411, EC 3.5.4.1). Catalysed by cytosine/creatinine deaminase: GLA29479_4932.
- Cob(I)alamin <=> Cobamide coenzyme. ATP + Cob(I)alamin <=> Triphosphate + Cobamide coenzyme (R01492, EC 2.5.1.17). Catalysed by cob(I)alamin adenosyltransferase: GLA29479_4946; cob(I)alamin adenosyltransferase: cobO.
- Deoxycytidine <=> dCMP. dCMP + H2O <=> Deoxycytidine + Orthophosphate (R01664, EC 3.1.3.5). Catalysed by 5'-nucleotidase: GLA29479_1109; 5'/3'-nucleotidase: surE.
- Pyridoxal <=> Pyridoxamine. Pyridoxamine + H2O + Oxygen <=> Pyridoxal + Ammonia + Hydrogen peroxide (R01710, EC 1.4.3.5). Catalysed by pyridoxamine 5'-phosphate oxidase: pdxH.
- Pyridoxal <=> Pyridoxine. Pyridoxine + Oxygen <=> Pyridoxal + Hydrogen peroxide (R01711, EC 1.4.3.5). Catalysed by pyridoxamine 5'-phosphate oxidase: pdxH.
- (R)-S-Lactoylglutathione <=> (R)-Lactate. (R)-S-Lactoylglutathione + H2O <=> Glutathione + (R)-Lactate (R01736, EC 3.1.2.6). Catalysed by hydroxyacylglutathione hydrolase: GLA29479_344, gloB (GLA29479_3845).
- 2-Keto-D-gluconic acid <=> D-Gluconic acid. D-Gluconic acid + NADP+ <=> 2-Keto-D-gluconic acid + NADPH + H+ (R01739, EC 1.1.1.215). Catalysed by glyoxylate/hydroxypyruvate/2-ketogluconate reductase: GLA29479_185.
- O-Acetyl-L-homoserine <=> L-Homoserine. Acetyl-CoA + L-Homoserine <=> CoA + O-Acetyl-L-homoserine (R01776, EC 2.3.1.31). Catalysed by homoserine O-acetyltransferase/O-succinyltransferase: metX, GLA29479_4330.
- O-Acetyl-L-homoserine <=> L-Homocysteine. O-Acetyl-L-homoserine + Thiosulfate + Thioredoxin + H+ <=> L-Homocysteine + Sulfite + Thioredoxin disulfide + Acetate (R02026). Catalysed by cystathionine gamma-synthase: metB.
- Arachidonate <=> Phosphatidylcholine. Phosphatidylcholine + H2O <=> 1-Acyl-sn-glycero-3-phosphocholine + Arachidonate (R01317, EC 3.1.1.4). Catalysed by phospholipase A1/A2: GLA29479_1659.
- Nicotinamide-beta-riboside <=> Nicotinamide D-ribonucleotide. Nicotinamide D-ribonucleotide + H2O <=> Nicotinamide-beta-riboside + Orthophosphate (R02323, EC 3.1.3.5). Catalysed by 5'-nucleotidase: GLA29479_1109; 5'/3'-nucleotidase: surE.
- Nicotinamide D-ribonucleotide <=> NAD+. NAD+ + H2O <=> AMP + Nicotinamide D-ribonucleotide (R00103, EC 3.6.1.22, 3.6.1.9). Catalysed by NAD+ diphosphatase: GLA29479_2272; nucleoside triphosphate diphosphatase: mazG.
- Nicotinamide D-ribonucleotide <=> NAD+. ATP + Nicotinamide D-ribonucleotide <=> Diphosphate + NAD+ (R00137, EC 2.7.7.1, 2.7.7.18). Catalysed by nicotinate-nucleotide adenylyltransferase: nadD; bifunctional NMN adenylyltransferase/nudix hydrolase: GLA29479_951.
- Nicotinamide D-ribonucleotide <=> Nicotinamide. Nicotinamide D-ribonucleotide + Diphosphate <=> Nicotinamide + 5-Phospho-alpha-D-ribose 1-diphosphate (R01271, EC 2.4.2.12). Catalysed by nicotinamide phosphoribosyltransferase: GLA29479_952.
- Nicotinamide D-ribonucleotide <=> Nicotinate D-ribonucleotide. Nicotinamide D-ribonucleotide + H2O <=> Nicotinate D-ribonucleotide + Ammonia (R02322, EC 3.5.1.42). Catalysed by nicotinamide-nucleotide amidase: ygaD (GLA29479_1473).
- Deoxyuridine <=> dUMP. ATP + Deoxyuridine <=> ADP + dUMP (R02099, EC 2.7.1.21). Catalysed by thymidine kinase: GLA29479_1258.
- Deoxyuridine <=> dUMP. dUMP + H2O <=> Deoxyuridine + Orthophosphate (R02102, EC 3.1.3.5). Catalysed by 5'-nucleotidase: GLA29479_1109; 5'/3'-nucleotidase: surE.
- (R)-S-Lactoylglutathione <=> Methylglyoxal. (R)-S-Lactoylglutathione <=> Glutathione + Methylglyoxal (R02530, EC 4.4.1.5). Catalysed by lactoylglutathione lyase: gloA (GLA29479_1990).
- beta-D-Fructose 6-phosphate <=> alpha-D-Glucose 6-phosphate. alpha-D-Glucose 6-phosphate <=> beta-D-Fructose 6-phosphate (R02740, EC 5.3.1.9). Catalysed by glucose-6-phosphate isomerase: pgi.
- 2-Deoxy-D-ribose 5-phosphate <=> Deoxyribose. 2-Deoxy-D-ribose 5-phosphate + ADP <=> Deoxyribose + ATP (R02750, EC 2.7.1.15). Catalysed by ribokinase: GLA29479_1032, GLA29479_4467, GLA29479_4564.
- 3-Oxoacyl-[acyl-carrier protein] <=> (3R)-3-Hydroxyacyl-[acyl-carrier protein]. (3R)-3-Hydroxyacyl-[acyl-carrier protein] + NADP+ <=> 3-Oxoacyl-[acyl-carrier protein] + NADPH + H+ (R02767, EC 1.1.1.100). Catalysed by 3-oxoacyl-[acyl-carrier protein] reductase: GLA29479_1079, GLA29479_237, GLA29479_4072, fabG, GLA29479_4935.
- (3R)-3-Hydroxyacyl-[acyl-carrier protein] <=> trans-2,3-Dehydroacyl-[acyl-carrier protein]. (3R)-3-Hydroxyacyl-[acyl-carrier protein] <=> trans-2,3-Dehydroacyl-[acyl-carrier protein] + H2O (R10208, EC 4.2.1.59). Catalysed by 3-hydroxyacyl-[acyl-carrier-protein] dehydratase: fabZ.
- UDP-N-acetylmuramoyl-L-alanyl-gamma-D-glutamyl-L-lysine <=> UDPMurNAc(oyl-L-Ala-D-gamma-Glu-L-Lys-D-Ala-D-Ala). ATP + UDP-N-acetylmuramoyl-L-alanyl-gamma-D-glutamyl-L-lysine + D-Alanyl-D-alanine <=> ADP + Orthophosphate + UDPMurNAc(oyl-L-Ala-D-gamma-Glu-L-Lys-D-Ala-D-Ala) (R04573, EC 6.3.2.10). Catalysed by UDP-N-acetylmuramoyl-tripeptide--D-alanyl-D-alanine ligase: murF.
- UDPMurNAc(oyl-L-Ala-D-gamma-Glu-L-Lys-D-Ala-D-Ala) <=> MurAc(oyl-L-Ala-D-gamma-Glu-L-Lys-D-Ala-D-Ala)-diphospho-undecaprenol. UDPMurNAc(oyl-L-Ala-D-gamma-Glu-L-Lys-D-Ala-D-Ala) + di-trans,poly-cis-Undecaprenyl phosphate <=> UMP + MurAc(oyl-L-Ala-D-gamma-Glu-L-Lys-D-Ala-D-Ala)-diphospho-undecaprenol (R05629, EC 2.7.8.13). Catalysed by phospho-N-acetylmuramoyl-pentapeptide-transferase: mraY.
- MurAc(oyl-L-Ala-D-gamma-Glu-L-Lys-D-Ala-D-Ala)-diphospho-undecaprenol <=> Undecaprenyl-diphospho-N-acetylmuramoyl-(N-acetylglucosamine)-L-alanyl-gamma-D-glutamyl-L-lysyl-D-alanyl-D-alanine. MurAc(oyl-L-Ala-D-gamma-Glu-L-Lys-D-Ala-D-Ala)-diphospho-undecaprenol + UDP-N-acetyl-alpha-D-glucosamine <=> Undecaprenyl-diphospho-N-acetylmuramoyl-(N-acetylglucosamine)-L-alanyl-gamma-D-glutamyl-L-lysyl-D-alanyl-D-alanine + UDP (R05662, EC 2.4.1.227). Catalysed by UDP-N-acetylglucosamine--N-acetylmuramyl-(pentapeptide) pyrophosphoryl-undecaprenol N-acetylglucosamine transferase: murG.
- XTP <=> Xanthosine 5'-phosphate. XTP + H2O <=> Xanthosine 5'-phosphate + Diphosphate (R02720, EC 3.6.1.66). Catalysed by XTP/dITP diphosphohydrolase: rdgB.
- Pantetheine <=> Pantetheine 4'-phosphate. ATP + Pantetheine <=> ADP + Pantetheine 4'-phosphate (R02971, EC 2.7.1.33). Catalysed by type III pantothenate kinase: GLA29479_2160.
- Leukotriene B4 <=> Leukotriene A4. Leukotriene A4 + H2O <=> Leukotriene B4 (R03057, EC 3.3.2.6). Catalysed by leukotriene-A4 hydrolase: GLA29479_4937.
- UDP-N-acetylmuramoyl-L-alanine <=> UDP-N-acetylmuramate. ATP + UDP-N-acetylmuramate + L-Alanine <=> ADP + Orthophosphate + UDP-N-acetylmuramoyl-L-alanine (R03193, EC 6.3.2.8). Catalysed by UDP-N-acetylmuramate--alanine ligase: murC (GLA29479_2030).
- O-Acetyl-L-homoserine <=> L-Cystathionine. O-Acetyl-L-homoserine + L-Cysteine <=> L-Cystathionine + Acetate (R03217, EC 2.5.1.48). Catalysed by cystathionine gamma-synthase: metB.
- 3-Carboxy-cis,cis-muconate <=> 3,4-Dihydroxybenzoate. 3,4-Dihydroxybenzoate + Oxygen <=> 3-Carboxy-cis,cis-muconate (R01631, EC 1.13.11.3). Catalysed by protocatechuate 3,4-dioxygenase, beta subunit: GLA29479_2617.
- 3'-AMP <=> Adenosine. 3'-AMP + H2O <=> Adenosine + Orthophosphate (R01562, EC 3.1.3.6). Catalysed by 5'/3'-nucleotidase: surE.
- 3'-UMP <=> Uridine. 3'-UMP + H2O <=> Uridine + Orthophosphate (R01877, EC 3.1.3.6). Catalysed by 5'/3'-nucleotidase: surE.
- Carbamate <=> Carbamoyl phosphate. ATP + Carbamate <=> ADP + Carbamoyl phosphate (R01395, EC 6.3.5.5). Catalysed by carbamoyl-phosphate synthase large subunit: carB; carbamoyl-phosphate synthase small subunit: carA.
- L-Selenocysteine <=> L-Alanine + Hydrogen selenide. L-Selenocysteine + Reduced acceptor <=> Hydrogen selenide + L-Alanine + Acceptor (R03599, EC 4.4.1.16). Catalysed by cysteine desulfurase / selenocysteine lyase: GLA29479_657.
- Linoleate <=> Phosphatidylcholine. Phosphatidylcholine + H2O <=> 1-Acyl-sn-glycero-3-phosphocholine + Linoleate (R07064, EC 3.1.1.4). Catalysed by phospholipase A1/A2: GLA29479_1659.
- Glutaminyl-tRNA <=> L-Glutamine. ATP + L-Glutamine + tRNA(Gln) <=> AMP + Diphosphate + Glutaminyl-tRNA (R03652, EC 6.1.1.18). Catalysed by glutaminyl-tRNA synthetase: glnS (GLA29479_3614).
- 5,6-Dihydroxyindole <=> Indole-5,6-quinone. 2 5,6-Dihydroxyindole + Oxygen <=> 2 Indole-5,6-quinone + 2 H2O (R04884, EC 1.14.18.1). Catalysed by tyrosinase: GLA29479_58.
- Phylloquinone <=> Phylloquinol. Phylloquinone + NADH + H+ <=> Phylloquinol + NAD+ (R03816, EC 1.6.5.2). Catalysed by NAD(P)H dehydrogenase (quinone): GLA29479_1165, GLA29479_827; NAD(P)H dehydrogenase (quinone): wrbA.
- 3'-CMP <=> Cytidine. 3'-CMP + H2O <=> Cytidine + Orthophosphate (R02370, EC 3.1.3.6). Catalysed by 5'/3'-nucleotidase: surE.
- 3-Hydroxyisovaleryl-CoA <=> 3-Methylcrotonyl-CoA. 3-Hydroxyisovaleryl-CoA <=> 3-Methylcrotonyl-CoA + H2O (R04137, EC 4.2.1.17). Catalysed by 3-hydroxyacyl-CoA dehydrogenase / enoyl-CoA hydratase / 3-hydroxybutyryl-CoA epimerase: GLA29479_4890.
- Globoside <=> alpha-D-Galactosyl-(1->4)-beta-D-galactosyl-(1->4)-beta-D-glucosyl-(1<->1)-ceramide. alpha-D-Galactosyl-(1->4)-beta-D-galactosyl-(1->4)-beta-D-glucosyl-(1<->1)-ceramide + N-Acetyl-D-galactosamine <=> Globoside + H2O (R04184, EC 3.2.1.52). Catalysed by hexosaminidase: GLA29479_1825, GLA29479_517.
- (2S,3S)-3-Hydroxy-2-methylbutanoyl-CoA <=> 2-Methylacetoacetyl-CoA. (2S,3S)-3-Hydroxy-2-methylbutanoyl-CoA + NAD+ <=> 2-Methylacetoacetyl-CoA + NADH + H+ (R04203, EC 1.1.1.35). Catalysed by 3-hydroxyacyl-CoA dehydrogenase / enoyl-CoA hydratase / 3-hydroxybutyryl-CoA epimerase: GLA29479_4890.
- (2S,3S)-3-Hydroxy-2-methylbutanoyl-CoA <=> 2-Methylbut-2-enoyl-CoA. (2S,3S)-3-Hydroxy-2-methylbutanoyl-CoA <=> 2-Methylbut-2-enoyl-CoA + H2O (R04204, EC 4.2.1.17). Catalysed by 3-hydroxyacyl-CoA dehydrogenase / enoyl-CoA hydratase / 3-hydroxybutyryl-CoA epimerase: GLA29479_4890.
- 2-Methylbut-2-enoyl-CoA <=> (S)-2-Methylbutanoyl-CoA. (S)-2-Methylbutanoyl-CoA + Acceptor <=> 2-Methylbut-2-enoyl-CoA + Reduced acceptor (R03172, EC 1.3.8.7). Catalysed by acyl-CoA dehydrogenase: GLA29479_1874.
- O-1-Alk-1-enyl-2-acyl-sn-glycero-3-phosphoethanolamine <=> 1-Alkenyl-2-acylglycerol. O-1-Alk-1-enyl-2-acyl-sn-glycero-3-phosphoethanolamine + H2O <=> 1-Alkenyl-2-acylglycerol + Ethanolamine phosphate (R07381, EC 3.1.4.3). Catalysed by phospholipase C: GLA29479_3667, GLA29479_796.
- N-Acetyl-D-galactosaminyl-(N-acetylneuraminyl)-D-galactosyl-D-glucosylceramide <=> GM3. N-Acetyl-D-galactosaminyl-(N-acetylneuraminyl)-D-galactosyl-D-glucosylceramide + H2O <=> GM3 + N-Acetyl-D-galactosamine (R04586, EC 3.2.1.52). Catalysed by hexosaminidase: GLA29479_1825, GLA29479_517.
- Phenylpropanoate <=> cis-3-(Carboxy-ethyl)-3,5-cyclo-hexadiene-1,2-diol. Phenylpropanoate + Oxygen + NADH + H+ <=> cis-3-(Carboxy-ethyl)-3,5-cyclo-hexadiene-1,2-diol + NAD+ (R06782, EC 1.14.12.19). Catalysed by 3-phenylpropionate/trans-cinnamate dioxygenase ferredoxin component: bnzC.
- Se-Methyl-L-selenocysteine <=> Methaneselenol. Se-Methyl-L-selenocysteine + H2O <=> Pyruvate + Ammonia + Methaneselenol (R09366, EC 4.4.1.1). Catalysed by cystathionine gamma-lyase: metC.
- L-Selenocysteine <=> L-Selenocystathionine. O-Phosphorylhomoserine + L-Selenocysteine <=> L-Selenocystathionine + Orthophosphate (R04944, EC 2.5.1.48). Catalysed by cystathionine gamma-synthase: metB.
- Selenohomocysteine <=> L-Selenomethionine. Selenohomocysteine + 5-Methyltetrahydropteroyltri-L-glutamate <=> L-Selenomethionine + Tetrahydropteroyltri-L-glutamate (R09365, EC 2.1.1.13, 2.1.1.14). Catalysed by 5-methyltetrahydrofolate--homocysteine methyltransferase: GLA29479_1121, metH; 5-methyltetrahydropteroyltriglutamate--homocysteine methyltransferase: metE.
- L-Selenomethionine <=> Methaneselenol. L-Selenomethionine + H2O <=> Methaneselenol + Ammonia + 2-Oxobutanoate (R04770, EC 4.4.1.1). Catalysed by cystathionine gamma-lyase: metC.
- L-Selenomethionine <=> Selenomethionyl-tRNA(Met). ATP + L-Selenomethionine + tRNA(Met) <=> AMP + Diphosphate + Selenomethionyl-tRNA(Met) (R04773, EC 6.1.1.10). Catalysed by methionyl-tRNA synthetase: metG (GLA29479_1428).
- L-Selenocysteine <=> L-Selenocystathionine. O-Succinyl-L-homoserine + L-Selenocysteine <=> L-Selenocystathionine + Succinate (R04946, EC 2.5.1.48). Catalysed by cystathionine gamma-synthase: metB.
- GA2 <=> Lactosylceramide. GA2 + H2O <=> Lactosylceramide + N-Acetyl-D-galactosamine (R03492, EC 3.2.1.52). Catalysed by hexosaminidase: GLA29479_1825, GLA29479_517.
- Guanosine 3'-phosphate <=> Guanosine. Guanosine 3'-phosphate + H2O <=> Guanosine + Orthophosphate (R02148, EC 3.1.3.6). Catalysed by 5'/3'-nucleotidase: surE.
- trans-3-Chloroallyl aldehyde <=> trans-3-Chloro-2-propene-1-ol. trans-3-Chloro-2-propene-1-ol + NAD+ <=> trans-3-Chloroallyl aldehyde + NADH + H+ (R05233, EC 1.1.1.1). Catalysed by S-(hydroxymethyl)glutathione dehydrogenase / alcohol dehydrogenase: GLA29479_2590.
- trans-3-Chloro-2-propene-1-ol <=> trans-1,3-Dichloropropene. trans-1,3-Dichloropropene + H2O <=> trans-3-Chloro-2-propene-1-ol + Hydrochloric acid (R05367, EC 3.8.1.5). Catalysed by haloalkane dehalogenase: linB (GLA29479_2842).
- cis-3-Chloroallyl aldehyde <=> cis-3-Chloro-2-propene-1-ol. cis-3-Chloro-2-propene-1-ol + NAD+ <=> cis-3-Chloroallyl aldehyde + NADH + H+ (R05234, EC 1.1.1.1). Catalysed by S-(hydroxymethyl)glutathione dehydrogenase / alcohol dehydrogenase: GLA29479_2590.
- cis-3-Chloro-2-propene-1-ol <=> cis-1,3-Dichloropropene. cis-1,3-Dichloropropene + H2O <=> cis-3-Chloro-2-propene-1-ol + Hydrochloric acid (R05368, EC 3.8.1.5). Catalysed by haloalkane dehalogenase: linB.
- 2-Chloroethanol <=> 1,2-Dichloroethane. 1,2-Dichloroethane + H2O <=> 2-Chloroethanol + Hydrochloric acid (R05284, EC 3.8.1.5). Catalysed by haloalkane dehalogenase: linB.
- cis-2-Chloro-4-carboxymethylenebut-2-en-1,4-olide <=> 2-Chloromaleylacetate. cis-2-Chloro-4-carboxymethylenebut-2-en-1,4-olide + H2O <=> 2-Chloromaleylacetate (R05511, EC 3.1.1.45). Catalysed by carboxymethylenebutenolidase: GLA29479_1411.
- 1-(1-Alkenyl)-sn-glycero-3-phosphoethanolamine <=> O-1-Alk-1-enyl-2-acyl-sn-glycero-3-phosphoethanolamine. O-1-Alk-1-enyl-2-acyl-sn-glycero-3-phosphoethanolamine + H2O <=> 1-(1-Alkenyl)-sn-glycero-3-phosphoethanolamine + Carboxylate (R07379, EC 3.1.1.4). Catalysed by phospholipase A1/A2: GLA29479_1659.
- 4-Fluoromuconolactone <=> 2-Maleylacetate. 4-Fluoromuconolactone + H2O <=> 2-Maleylacetate + Hydrofluoric acid (R08121, EC 3.1.1.45). Catalysed by carboxymethylenebutenolidase: GLA29479_1411.
- Linamarin <=> Acetone cyanohydrin. Linamarin + H2O <=> Acetone cyanohydrin + beta-D-Glucose (R10040, EC 3.2.1.21). Catalysed by beta-glucosidase: exoP; beta-glucosidase: GLA29479_1193.
- (S)-2-Aminobutanoate <=> 2-Oxobutanoate. (S)-2-Aminobutanoate + 2-Oxoglutarate <=> 2-Oxobutanoate + L-Glutamate (R10991, EC 2.6.1.42). Catalysed by branched-chain amino acid aminotransferase: GLA29479_2673, ilvE.
- (S)-2-Aminobutanoate <=> gamma-L-Glutamyl-L-2-aminobutyrate. ATP + L-Glutamate + (S)-2-Aminobutanoate <=> ADP + Orthophosphate + gamma-L-Glutamyl-L-2-aminobutyrate (R10993, EC 6.3.2.2). Catalysed by glutamate---cysteine ligase: GLA29479_5020.
- gamma-L-Glutamyl-L-2-aminobutyrate <=> Ophthalmate. ATP + gamma-L-Glutamyl-L-2-aminobutyrate + Glycine <=> ADP + Orthophosphate + Ophthalmate (R10994, EC 6.3.2.3). Catalysed by glutathione synthase: gshB.
- H. pylori KDO2-lipid IVA <=> Stearoyl-KDO2-lipid IVA. Octadecanoyl-[acyl-carrier protein] + H. pylori KDO2-lipid IVA <=> Stearoyl-KDO2-lipid IVA + Acyl-carrier protein (R12193, EC 2.3.1.-). Catalysed by Kdo2-lipid IVA lauroyltransferase/acyltransferase: lpxL, GLA29479_4979.
- UDP-N-acetylmuramoyl-L-alanine <=> UDP-N-acetyl-alpha-D-muramoyl-L-alanyl-L-glutamate. ATP + UDP-N-acetylmuramoyl-L-alanine + L-Glutamate <=> ADP + Orthophosphate + UDP-N-acetyl-alpha-D-muramoyl-L-alanyl-L-glutamate (R12272, EC 6.3.2.53). Catalysed by UDP-N-acetylmuramoyl-L-alanine---L-glutamate ligase: murD (GLA29479_622).
- UDP-N-acetyl-alpha-D-muramoyl-L-alanyl-L-glutamate <=> UDP-N-acetylmuramoyl-L-alanyl-D-glutamate. ATP + UDP-N-acetyl-alpha-D-muramoyl-L-alanyl-L-glutamate + H2O <=> AMP + Diphosphate + UDP-N-acetylmuramoyl-L-alanyl-D-glutamate (R12271, EC 5.1.1.23). Catalysed by UDP-N-acetyl-alpha-D-muramoyl-L-alanyl-L-glutamate epimerase: GLA29479_623.
- Daidzin <=> Daidzein. Daidzin + H2O <=> Daidzein + beta-D-Glucose (R13051, EC 3.2.1.21). Catalysed by beta-glucosidase: exoP; beta-glucosidase: GLA29479_1193.
- Acyl-[acyl-carrier protein] + Malonyl-[acyl-carrier protein] <=> 3-Oxoacyl-[acyl-carrier protein] + CO2 + Acyl-carrier protein (R02768, EC 2.3.1.179, 2.3.1.41). Catalysed by 3-oxoacyl-[acyl-carrier-protein] synthase I: GLA29479_4068; 3-oxoacyl-[acyl-carrier-protein] synthase II: fabF.
- 1,3,4,6-Tetrachloro-1,4-cyclohexadiene + H2O <=> 2,4,5-Trichloro-2,5-cyclohexadiene-1-ol + Hydrochloric acid (R05369, EC 3.8.1.5). Catalysed by haloalkane dehalogenase: linB.
- 2,4,5-Trichloro-2,5-cyclohexadiene-1-ol + H2O <=> 2,5-Dichloro-2,5-cyclohexadiene-1,4-diol + Hydrochloric acid (R05370, EC 3.8.1.5). Catalysed by haloalkane dehalogenase: linB.

Other genes on the map:
- petA (GLA29479_549): ubiquinol-cytochrome c reductase, iron-sulfur subunit [K00411; EC 7.1.1.8]
- GLA29479_548: cytochrome b(C-terminal)/b6/petD family protein [K00412]
- GLA29479_547: cytochrome C1 family protein [K00413]
- GLA29479_3330: fatty acid desaturase family protein [K00507; EC 1.14.19.1]
- atpB (GLA29479_2327): ATP synthase F0, A subunit [K02108]
- atpF (GLA29479_2325): ATP synthase F0, B subunit [K02109]
- atpE (GLA29479_2326): ATP synthase F0, C subunit [K02110]
- atpA (GLA29479_2323): ATP synthase F1, alpha subunit [K02111; EC 7.1.2.2, 7.2.2.1]
- atpD (GLA29479_2321): ATP synthase F1, beta subunit [K02112; EC 7.1.2.2, 7.2.2.1]
- atpH (GLA29479_2324): ATP synthase F1, delta subunit [K02113]
- atpC (GLA29479_2320): ATP synthase F1, epsilon subunit [K02114]
- atpG (GLA29479_2322): ATP synthase F1, gamma subunit [K02115]
- GLA29479_4009: cytochrome c oxidase assembly CtaG / Cox11 family protein [K02258]
- ctaD (GLA29479_4011): cytochrome c oxidase, subunit I [K02274; EC 7.1.1.9]
- coxB (GLA29479_4012): cytochrome c oxidase, subunit II [K02275; EC 7.1.1.9]
- GLA29479_4008: cytochrome c oxidase subunit III family protein [K02276; EC 7.1.1.9]
- cyoC (GLA29479_3537): cytochrome o ubiquinol oxidase, subunit III [K02299]
- cyoD (GLA29479_3536): cytochrome o ubiquinol oxidase subunit IV [K02300]
- GLA29479_4985: O-Antigen Polymerase family protein [K02847; EC 2.4.99.26]
- pbpB (GLA29479_2037): penicillin-binding protein 3 [K03587; EC 3.4.16.4]
- mtgA (GLA29479_4347): monofunctional biosynthetic peptidoglycan transglycosylase [K03814; EC 2.4.99.28]
- GLA29479_4117: pyridine nucleotide-disulfide oxidoreductase family protein [K03885; EC 1.6.5.9]
- mrcB (GLA29479_4699): penicillin-binding protein 1B [K05365; EC 2.4.99.28, 3.4.16.4]
- GLA29479_4163: penicillin-binding, 1A family protein [K05366; EC 2.4.99.28, 3.4.16.4]
- pbpC (GLA29479_1166): penicillin-binding protein 1C [K05367; EC 2.4.99.28]
- pbpC (GLA29479_154): penicillin-binding protein 1C [K05367; EC 2.4.99.28]
- mrdA (GLA29479_5162): penicillin-binding protein 2 [K05515; EC 3.4.16.4]
- dacC (GLA29479_3027): D-alanyl-D-alanine carboxypeptidase dacC [K07258; EC 3.4.16.4]
- GLA29479_3908: D-alanyl-D-alanine carboxypeptidase family protein [K07260; EC 3.4.17.14]
- GLA29479_3094: fatty acid desaturase family protein [K22769; EC 1.14.19.-]
- GLA29479_3093: oxidoreductase FAD-binding domain protein [K22770]

Name of this pathway: Metabolic pathways - Lysobacter antibioticus ATCC 29479
KEGG pathway laq01100

Modules complete in this genome:
- Valine/isoleucine biosynthesis, pyruvate => valine / 2-oxobutanoate => isoleucine (M00019)
- Shikimate pathway, phosphoenolpyruvate + erythrose-4P => chorismate (M00022)
- Tryptophan biosynthesis, chorismate => tryptophan (M00023)
- Riboflavin biosynthesis, plants and bacteria, GTP => riboflavin/FMN/FAD (M00125)
- Tetrahydrofolate biosynthesis, GTP => THF (M00126)
- C10-C20 isoprenoid biosynthesis, bacteria (M00364)
- Histidine biosynthesis, PRPP => histidine (M00026)
- Ornithine biosynthesis, glutamate => ornithine (M00028)
- De novo purine biosynthesis, PRPP + glutamine => IMP (M00048)
- Adenine ribonucleotide biosynthesis, IMP => ADP,ATP (M00049)
- Guanine ribonucleotide biosynthesis, IMP => GDP,GTP (M00050)
- Pyrimidine ribonucleotide biosynthesis, UMP => UDP/UTP,CDP/CTP (M00052)
- Deoxyribonucleotide biosynthesis, ADP/GDP/CDP/UDP => dATP/dGTP/dCTP/dUTP (M00053)
- Leucine degradation, leucine => acetoacetate + acetyl-CoA (M00036)
- beta-Oxidation, acyl-CoA synthesis (M00086)
- CMP-KDO biosynthesis, ribulose-5P => CMP-KDO (M00063)
- Cysteine biosynthesis, homocysteine + serine => cysteine (M00338)
- Histidine degradation, histidine => N-formiminoglutamate => glutamate (M00045)
- NADH:quinone oxidoreductase, prokaryotes (M00144)
- Succinate dehydrogenase, prokaryotes (M00149)
- Citrate cycle, first carbon oxidation, oxaloacetate => 2-oxoglutarate (M00010)
- Citrate cycle, second carbon oxidation, 2-oxoglutarate => oxaloacetate (M00011)
- Glyoxylate cycle (M00012)
- Glycolysis, core module involving three-carbon compounds (M00002)
- Gluconeogenesis, oxaloacetate => fructose-6P (M00003)
- Pentose phosphate pathway (Pentose phosphate cycle) (M00004)
- PRPP biosynthesis, ribose-5P => PRPP (M00005)
- Pentose phosphate pathway, oxidative phase, glucose-6P => ribulose-5P (M00006)
- Glycolysis (Embden-Meyerhof pathway), glucose => pyruvate (M00001)
- Glutathione biosynthesis, glutamate => glutathione (M00118)
- Pentose phosphate pathway, non-oxidative phase, fructose-6P => ribose-5P (M00007)
- Entner-Doudoroff pathway, glucose-6P => glyceraldehyde-3P + pyruvate (M00008)
- Citrate cycle (TCA cycle, Krebs cycle) (M00009)
- Proline biosynthesis, glutamate => proline (M00015)
- Lysine biosynthesis, succinyl-DAP pathway, aspartate => lysine (M00016)
- Threonine biosynthesis, aspartate => homoserine => threonine (M00018)
- Coenzyme A biosynthesis, pantothenate => CoA (M00120)
- Heme biosynthesis, plants and bacteria, glutamate => heme (M00121)
- Cobalamin biosynthesis, cobyrinate a,c-diamide => cobalamin (M00122)
- Biotin biosynthesis, pimeloyl-ACP/CoA => biotin (M00123)
- C5 isoprenoid biosynthesis, non-mevalonate pathway (M00096)
- Assimilatory sulfate reduction, sulfate => H2S (M00176)
- Cytochrome bc1 complex respiratory unit (M00151)
- Cytochrome c oxidase, prokaryotes (M00155)
- UDP-Glc biosynthesis, Glc => UDP-Glc (M00549)
- Galactonate degradation, De Ley-Doudoroff pathway, galactonate => glycerate-3P (M00552)
- Glycine cleavage system (M00621)
- Cytochrome o ubiquinol oxidase (M00417)
- Assimilatory nitrate reduction, nitrate => ammonia (M00531)
- Isoleucine biosynthesis, threonine => 2-oxobutanoate => isoleucine (M00570)
- F-type ATPase, prokaryotes and chloroplasts (M00157)
- Leucine biosynthesis, 2-oxoisovalerate => 2-oxoisocaproate (M00432)
- Fatty acid biosynthesis, initiation (M00082)
- Fatty acid biosynthesis, elongation (M00083)
- CAM (Crassulacean acid metabolism), dark (M00168)
- Pyruvate oxidation, pyruvate => acetyl-CoA (M00307)
- beta-Oxidation (M00087)
- Phosphatidylcholine (PC) biosynthesis, PE => PC (M00091)
- Phosphatidylethanolamine (PE) biosynthesis, PA => PS => PE (M00093)
- Siroheme biosynthesis, glutamyl-tRNA => siroheme (M00846)
- dTDP-L-Rha biosynthesis, Glc-1P => dTDP-L-Rha (M00793)
- Arginine biosynthesis, glutamate => acetylcitrulline => arginine (M00845)
- Lipoic acid biosynthesis, plants and bacteria, octanoyl-ACP => dihydrolipoyl-E2/H (M00881)
- Molybdenum cofactor biosynthesis, GTP => molybdenum cofactor (M00880)
- Pyrimidine deoxyribonucleotide biosynthesis, UDP => dTTP (M00938)
- Hydroxyproline degradation, trans-4-hydroxy-L-proline => 2-oxoglutarate (M00948)
- Proline degradation, proline => glutamate (M00970)
- UDP-GlcNAc biosynthesis, prokaryotes, Fru-6P => UDP-GlcNAc (M00909)
- UDP-MurNAc biosynthesis, Fru-6P => UDP-MurNAc (M00995)
- PreQ1 biosynthesis, GTP => 7-Aminomethyl-7-deazaguanine (M00988)
- UDP-GlcA/GalA biosynthesis, UDP-Glc => UDP-GlcA => UDP-GalA (M00999)
- UDP-ManNAcA biosynthesis, UDP-GlcNAc => UDP-ManNAcA (M01014)
- UDP-MurNAc biosynthesis, anhMurNAc => UDP-MurNAc (M00996)
- Methylcitrate cycle (M00982)
- GDP-Man biosynthesis, Fru-6P => GDP-Man (M01000)
- GDP-6-deoxy-Tal biosynthesis, GDP-Man => GDP-6-deoxy-Tal (M01019)
